One subsystem of 77095.0 (lanl/friendlyNets), a genome-scale metabolic model of Segatella bryantii: 5 reactions and 8 genes.
The model file names no subsystems; reactions are grouped by the subsystem or pathway that their identifiers have in BiGG, VMH, KEGG or MetaCyc, so a group may be only a fragment of its pathway.

1. dTTP:alpha-D-glucose-1-phosphate thymidylyltransferase, EC 2.7.7.24
   Glucose-1-phosphate + TTP → PPi + dTDPglucose  (cytosol)
   Genes: UKK74906.1 or UKK76680.1

2. dTDPglucose 4,6-hydro-lyase, EC 4.2.1.46
   dTDPglucose → H2O + dTDP-4-oxo-6-deoxy-D-glucose  (cytosol)
   Genes: UKK74901.1 or UKK76469.1 or UKK76662.1

3. dTDP-4-dehydro-6-deoxy-D-glucose 3,5-epimerase, EC 5.1.3.13
   dTDP-4-oxo-6-deoxy-D-glucose ⇌ dTDP-4-oxo-L-rhamnose  (cytosol)
   Genes: UKK74902.1

4. dTDP-6-deoxy-L-mannose:NADP+ 4-oxidoreductase, EC 1.1.1.133
   dTDP-rhamnose + NADP ⇌ NADPH + H+ + dTDP-4-oxo-L-rhamnose  (cytosol)
   Genes: UKK76646.1

5. 1D-myo-inositol-3-phosphate lyase (isomerizing), EC 5.5.1.4
   D-glucose-6-phosphate ⇌ Inositol 3-phosphate  (cytosol)
   Genes: UKK74913.1

Genes: UKK74902.1, UKK74901.1, UKK76469.1, UKK76662.1, UKK74906.1, UKK76680.1, UKK74913.1, UKK76646.1

Subsystem: Streptomycin biosynthesis